One subsystem of iCN718 strain model 470.2675, a genome-scale metabolic model of Acinetobacter baumannii strain 470.2675: 10 reactions and 23 genes.

- 3-Hydroxypropionyl-CoA <-> H2O + Propenoyl-CoA in the cytosol. 3-Hydroxypropionyl-CoA hydro-lyase (EC 4.2.1.116, 4.2.1.17), encoded by ABAYE0482 or ABAYE0915 or ABAYE2065 or ABAYE2290 or ABAYE2304 or ABAYE2311 or ABAYE2369 or ABAYE2370 or ABAYE2852 or ABAYE3186 or ABAYE3763 or ABAYE3764 or ABAYE3470.
- Flavin adenine dinucleotide oxidized + Propanoyl-CoA <-> Flavin adenine dinucleotide reduced + Propenoyl-CoA in the cytosol. PPDH, encoded by ABAYE1296 or ABAYE3768.
- 2-Oxobutanoate + Coenzyme A <-> Formate + 2 Propanoyl-CoA in the cytosol. FACT, no gene assigned.
- Phosphate + Propanoyl-CoA <-> Coenzyme A + Propanoyl phosphate in the cytosol. Phosphate acetyltransferase (EC 2.3.1.222, 2.3.1.8), encoded by ABAYE1138 or ABAYE3283.
- ADP C10H12N5O10P2 + Propanoyl phosphate <-> ATP C10H12N5O13P3 + Propionate (n-C3:0) in the cytosol. Propionate kinase (EC 2.7.2.15), encoded by ABAYE3282.
- ATP C10H12N5O13P3 + Propionate (n-C3:0) <-> Propionyladenylate + Diphosphate in the cytosol. APAT_1, encoded by ABAYE0179 or ABAYE1413 or ABAYE3766.
- Coenzyme A + Propionyladenylate <-> AMP C10H12N5O7P + H+ + Propanoyl-CoA in the cytosol. PACPT_1, encoded by ABAYE0179 or ABAYE1413 or ABAYE3766.
- H2O + Oxaloacetate + Propanoyl-CoA -> 2-Methylcitrate + Coenzyme A + H+ in the cytosol. 2-methylcitrate synthase (EC 2.3.3.5), encoded by ABAYE3792.
- ATP C10H12N5O13P3 + Bicarbonate + Propanoyl-CoA <-> ADP C10H12N5O10P2 + H+ + (S)-Methylmalonyl-CoA + Phosphate in the cytosol. Propionyl-CoA carboxylase (EC 6.4.1.3), encoded by ABAYE0480.
- Coenzyme A + (S)-Methylmalonate semialdehyde + Nicotinamide adenine dinucleotide -> CO2 + Nicotinamide adenine dinucleotide - reduced + Propanoyl-CoA in the cytosol. (S)-Methylmalonate semialdehyde:NAD+ oxidoreductase (CoA-propanoylating) (EC 1.2.1.27), encoded by ABAYE1296 or ABAYE3768.

Subsystem: Propanoate metabolism